Pathway: Valine, leucine and isoleucine biosynthesis - Enterobacter hormaechei CAV1176
KEGG pathway ehm00290
Organism: Enterobacter hormaechei CAV1176 (Prokaryotes > Bacteria > Enterobacteria > Enterobacter)
Projected from a reference pathway through KEGG orthologs, so not all of it need apply to this organism.
Class: Metabolism > Amino acid metabolism

Valine/isoleucine biosynthesis, pyruvate => valine / 2-oxobutanoate => isoleucine (module M00019, complete in this genome)
Step 1: Pyruvate => (S)-2-Acetolactate. (S)-2-Acetolactate + CO2 <=> 2 Pyruvate (R00226, EC 2.2.1.6). Catalysed by acetolactate synthase I/II/III large subunit: AB284_02080, AB284_02760, AB284_07155, AB284_19365, AB284_21360; acetolactate synthase I/III small subunit: AB284_02075, ilvH (AB284_21355); acetolactate synthase II small subunit: ilvM (AB284_02765).
Step 2: (S)-2-Acetolactate <=> 3-Hydroxy-3-methyl-2-oxobutanoic acid (R05071, EC 1.1.1.86). Catalysed by ketol-acid reductoisomerase: AB284_02790.
Step 3: 3-Hydroxy-3-methyl-2-oxobutanoic acid <=> (R)-2,3-Dihydroxy-3-methylbutanoate. (R)-2,3-Dihydroxy-3-methylbutanoate + NADP+ <=> 3-Hydroxy-3-methyl-2-oxobutanoic acid + NADPH + H+ (R04440, EC 1.1.1.86). Catalysed by ketol-acid reductoisomerase: AB284_02790.
* Alternative to steps 2-3: (S)-2-Acetolactate => (R)-2,3-Dihydroxy-3-methylbutanoate. (R)-2,3-Dihydroxy-3-methylbutanoate + NADP+ <=> (S)-2-Acetolactate + NADPH + H+ (R04439, EC 1.1.1.86). Catalysed by ketol-acid reductoisomerase: AB284_02790.
Step 4: (R)-2,3-Dihydroxy-3-methylbutanoate => 3-Methyl-2-oxobutanoic acid. (R)-2,3-Dihydroxy-3-methylbutanoate <=> 3-Methyl-2-oxobutanoic acid + H2O (R04441, EC 4.2.1.9). Catalysed by dihydroxy-acid dehydratase: AB284_02775.
Step 5: 3-Methyl-2-oxobutanoic acid => L-Valine. L-Valine + 2-Oxoglutarate <=> 3-Methyl-2-oxobutanoic acid + L-Glutamate (R01214, EC 2.6.1.42). Catalysed by branched-chain amino acid aminotransferase: AB284_02770.
Step 6: New starting compound: 2-Oxobutanoate => (S)-2-Aceto-2-hydroxybutanoate. Pyruvate + 2-Oxobutanoate <=> (S)-2-Aceto-2-hydroxybutanoate + CO2 (R08648, EC 2.2.1.6). Catalysed by acetolactate synthase I/II/III large subunit: AB284_02080, AB284_02760, AB284_07155, AB284_19365, AB284_21360; acetolactate synthase I/III small subunit: AB284_02075, ilvH; acetolactate synthase II small subunit: ilvM.
Step 7: (S)-2-Aceto-2-hydroxybutanoate <=> (R)-3-Hydroxy-3-methyl-2-oxopentanoate (R05069, EC 1.1.1.86). Catalysed by ketol-acid reductoisomerase: AB284_02790.
Step 8: (R)-3-Hydroxy-3-methyl-2-oxopentanoate <=> (R)-2,3-Dihydroxy-3-methylpentanoate. (R)-2,3-Dihydroxy-3-methylpentanoate + NADP+ <=> (R)-3-Hydroxy-3-methyl-2-oxopentanoate + NADPH + H+ (R05068, EC 1.1.1.86). Catalysed by ketol-acid reductoisomerase: AB284_02790.
Step 9: (R)-2,3-Dihydroxy-3-methylpentanoate => (S)-3-Methyl-2-oxopentanoic acid. (R)-2,3-Dihydroxy-3-methylpentanoate <=> (S)-3-Methyl-2-oxopentanoic acid + H2O (R05070, EC 4.2.1.9). Catalysed by dihydroxy-acid dehydratase: AB284_02775.
Step 10: (S)-3-Methyl-2-oxopentanoic acid => L-Isoleucine. L-Isoleucine + 2-Oxoglutarate <=> (S)-3-Methyl-2-oxopentanoic acid + L-Glutamate (R02199, EC 2.6.1.42). Catalysed by branched-chain amino acid aminotransferase: AB284_02770.

Leucine biosynthesis, 2-oxoisovalerate => 2-oxoisocaproate (module M00432, complete in this genome)
Step 1: 3-Methyl-2-oxobutanoic acid + Acetyl-CoA => alpha-Isopropylmalate. alpha-Isopropylmalate + CoA <=> Acetyl-CoA + 3-Methyl-2-oxobutanoic acid + H2O (R01213, EC 2.3.3.13). Catalysed by 2-isopropylmalate synthase: AB284_08285, AB284_21370.
Step 2: alpha-Isopropylmalate <=> (2R,3S)-3-Isopropylmalate. alpha-Isopropylmalate <=> 2-Isopropylmaleate + H2O (R03968, EC 4.2.1.33). Catalysed by 3-isopropylmalate/(R)-2-methylmalate dehydratase large subunit: AB284_21380; 3-isopropylmalate/(R)-2-methylmalate dehydratase small subunit: leuD (AB284_21385). Then: (2R,3S)-3-Isopropylmalate <=> 2-Isopropylmaleate + H2O (R04001, EC 4.2.1.33). Catalysed by 3-isopropylmalate/(R)-2-methylmalate dehydratase large subunit: AB284_21380; 3-isopropylmalate/(R)-2-methylmalate dehydratase small subunit: leuD.
Step 3: (2R,3S)-3-Isopropylmalate => 4-Methyl-2-oxopentanoate. (2R,3S)-3-Isopropylmalate + NAD+ <=> (2S)-2-Isopropyl-3-oxosuccinate + NADH + H+ (R04426, EC 1.1.1.85). Catalysed by 3-isopropylmalate dehydrogenase: AB284_21375. Then: 4-Methyl-2-oxopentanoate + CO2 <=> (2S)-2-Isopropyl-3-oxosuccinate (R01652). Non-enzymatic.

Isoleucine biosynthesis, pyruvate => 2-oxobutanoate (module M00535, partly present)
Step 1: Pyruvate => (R)-2-Methylmalate. Reaction R07399. No gene is listed for this step.
Step 2: (R)-2-Methylmalate => 2-Methylmaleate. (R)-2-Methylmalate <=> 2-Methylmaleate + H2O (R03896, EC 4.2.1.35). Catalysed by 3-isopropylmalate/(R)-2-methylmalate dehydratase large subunit: AB284_21380; 3-isopropylmalate/(R)-2-methylmalate dehydratase small subunit: leuD.
Step 3: 2-Methylmaleate => D-erythro-3-Methylmalate. 2-Methylmaleate + H2O <=> D-erythro-3-Methylmalate (R03898, EC 4.2.1.35). Catalysed by 3-isopropylmalate/(R)-2-methylmalate dehydratase large subunit: AB284_21380; 3-isopropylmalate/(R)-2-methylmalate dehydratase small subunit: leuD.
Step 4: D-erythro-3-Methylmalate => 2-Oxobutanoate. 2-Oxobutanoate + CO2 + NADH + H+ <=> D-erythro-3-Methylmalate + NAD+ (R00994, EC 1.1.1.85). Catalysed by 3-isopropylmalate dehydrogenase: AB284_21375.

Further reactions
* L-Threonine => 2-Oxobutanoate. L-Threonine <=> 2-Oxobutanoate + Ammonia (R00996, EC 4.3.1.19). Catalysed by threonine dehydratase: AB284_02780, AB284_05695.
* 3-Methyl-2-oxobutanoic acid <=> L-Valine. L-Valine + Pyruvate <=> 3-Methyl-2-oxobutanoic acid + L-Alanine (R01215, EC 2.6.1.66). Catalysed by valine--pyruvate aminotransferase: avtA (AB284_02950); alanine-synthesizing transaminase: AB284_10055.
* L-Leucine <=> 4-Methyl-2-oxopentanoate. L-Leucine + 2-Oxoglutarate <=> 4-Methyl-2-oxopentanoate + L-Glutamate (R01090, EC 2.6.1.42). Catalysed by branched-chain amino acid aminotransferase: AB284_02770.

Modules complete in this genome
* Valine/isoleucine biosynthesis, pyruvate => valine / 2-oxobutanoate => isoleucine (M00019)
* Isoleucine biosynthesis, threonine => 2-oxobutanoate => isoleucine (M00570)
* Leucine biosynthesis, 2-oxoisovalerate => 2-oxoisocaproate (M00432)
